Lactobacillus sp. UMNPBX19 (Tjmoutinho/Lactobacillus): Fructose and mannose metabolism
Organism: Lactobacillus sp. UMNPBX19
6 reactions and 7 genes.
The model file names no subsystems; reactions are grouped by the subsystem or pathway that their identifiers have in BiGG, VMH, KEGG or MetaCyc, so a group may be only a fragment of its pathway.

1. ATP:6-deoxy-L-galactose 1-phosphotransferase, EC 2.7.1.52
   ATP + L-Fucose <-> ADP + H+ + L-Fucose 1-phosphate  (cytosol)
   Genes: 2042028_._3_._peg_._1873

2. ATP:D-fructose 1-phosphotransferase, EC 2.7.1.3
   ATP + D-Fructose <-> ADP + H+ + D-fructose-1-phosphate  (cytosol)
   Genes: 2042028_._3_._peg_._236

3. ATP:D-fructose-1-phosphate 6-phosphotransferase, EC 2.7.1.56
   ATP + D-fructose-1-phosphate <-> ADP + H+ + D-fructose-1,6-bisphosphate  (cytosol)
   Genes: (2042028_._3_._peg_._1014 and 2042028_._3_._peg_._1873) or 2042028_._3_._peg_._887

4. D-Fructose 1-phosphate D-glyceraldehyde-3-phosphate-lyase, EC 4.1.2.13
   D-fructose-1-phosphate <-> Glycerone-phosphate + D-Glyceraldehyde  (cytosol)
   Genes: 2042028_._3_._peg_._1180

5. L-Rhamnulose-1-phosphate lactaldehyde-lyase, EC 4.1.2.19
   L-Rhamnulose 1-phosphate <-> Glycerone-phosphate + L-Lactaldehyde  (cytosol)
   Genes: 2042028_._3_._peg_._512

6. ATP:D-glyceraldehyde 3-phosphotransferase, EC 2.7.1.28
   ATP + D-Glyceraldehyde <-> ADP + H+ + Glyceraldehyde3-phosphate  (cytosol)
   Genes: 2042028_._3_._peg_._102

Genes: 2042028_._3_._peg_._102, 2042028_._3_._peg_._1014, 2042028_._3_._peg_._1873, 2042028_._3_._peg_._887, 2042028_._3_._peg_._236, 2042028_._3_._peg_._1180, 2042028_._3_._peg_._512